diacylglycerol and triacylglycerol biosynthesis in Isoalcanivorax pacificus
Subsystem of Alcanivorax-pacificus (paromita98/RECONSTRUCTION-OF-GENOME-SCALE-METABOLIC-MODEL), a genome-scale metabolic model of Isoalcanivorax pacificus. It holds 55 reactions and 3 genes.

- H2O + Sphinganine 1-phosphate -> Phosphate + Sphinganine in the cytosol. 3-sn-phosphatidate phosphohydrolase (EC 3.1.3.4), no gene assigned. KEGG R06520; MetaNetX MNXR104280.
- H2O + Sphingosine 1-phosphate -> Phosphate + H+ + Sphingoid in the cytosol. 3-sn-phosphatidate phosphohydrolase (EC 3.1.3.4), no gene assigned. KEGG R06521; MetaNetX MNXR110318.
- H2O + Ceramide phosphate -> Phosphate + H+ + Ceramide in the cytosol. 3-sn-phosphatidate phosphohydrolase (EC 3.1.3.4), no gene assigned. KEGG R06522; MetaNetX MNXR110319.
- H2O + 2-Acyl-1-alkyl-sn-glycero-3-phosphate -> Phosphate + H+ + 1-Alkyl-2-acylglycerol in the cytosol. 1-Alkyl-2-acyl-sn-glycero-3-phosphate phosphohydrolase (EC 3.1.3.4), no gene assigned. KEGG R04162; MetaNetX MNXR108700.
- H2O + (2R)-2,3-bis(hexadecanoyloxy)propyl phosphate -> Phosphate + (2S)-3-hydroxypropane-1,2-diyl dihexadecanoate in the cytosol. phosphatidate phosphatase (EC 3.1.3.4), no gene assigned.
- H2O + 1,2-diacyl-sn-glycerol 3-phosphate -> Phosphate + H+ + 1,2-Diacyl-sn-glycerol in the cytosol. 1,2-Diacyl-sn-glycerol 3-phosphate phosphohydrolase (EC 3.1.3.4), no gene assigned. KEGG R02239; MetaNetX MNXR107398.
- Acyl-CoA + 1,2-Diacyl-sn-glycerol -> H+ + CoA + Triglyceride in the cytosol. acyl-CoA:1,2-diacyl-sn-glycerol O-acyltransferase (EC 2.3.1.20, 2.3.1.124), encoded by NZ_CP004387_1_4122926_4124281. KEGG R02251; MetaNetX MNXR107407.
- 1,2-Diacyl-sn-glycerol + Phospholipid <-> Triglyceride + Lysophospholipid in the cytosol. Phospholipid:1,2-diacyl-sn-glycerol O-acyltransferase (EC 2.3.1.158), no gene assigned. KEGG R05333; MetaNetX MNXR109491.
- Acyl-CoA + 2-Acyl-sn-glycerol 3-phosphate -> H+ + CoA + 1,2-diacyl-sn-glycerol 3-phosphate in the cytosol. Acyl-CoA:2-acyl-sn-glycerol-3-phosphate O-acyltransferase (EC 2.3.1.51), encoded by NZ_CP004387_1_8417_7716. KEGG R02242; MetaNetX MNXR107401.
- Glycerol-3-phosphate + Acyl-CoA -> CoA + 2-Acyl-sn-glycerol 3-phosphate in the cytosol. Acyl-CoA:sn-glycerol-3-phosphate 2-O-acyltransferase (EC 2.3.1.15), encoded by NZ_CP004387_1_2777676_2780045. KEGG R06872; MetaNetX MNXR110603.
- H+ + Dodecanoyl-ACP + 1-dodecanoyl-sn-glycerol 3-phosphate -> ACP + 1,2-didodecanoyl-sn-glycerol 3-phosphate in the cytosol. 1-tetradecanoyl-sn-glycerol 3-phosphate O-acyltransferase (n-C12:0) (EC 2.3.1.51), encoded by NZ_CP004387_1_8417_7716.
- H+ + Myristoyl-ACP + 1-tetradecanoyl-sn-glycerol 3-phosphate <-> ACP + 1,2-ditetradecanoyl-sn-glycerol 3-phosphate in the cytosol. 1-tetradecanoyl-sn-glycerol 3-phosphate O-acyltransferase (n-C14:0) (EC 2.3.1.51), encoded by NZ_CP004387_1_8417_7716. MetaNetX MNXR120588.
- Glycerol-3-phosphate + Myristoyl-ACP <-> ACP + 1-tetradecanoyl-sn-glycerol 3-phosphate in the cytosol. glycerol-3-phosphate acyltransferase (C14:0) (EC 2.3.1.15), encoded by NZ_CP004387_1_2777676_2780045. MetaNetX MNXR120583.
- H+ + Myristoyl-CoA + 1-tetradecanoyl-sn-glycerol 3-phosphate -> CoA + 1,2-ditetradecanoyl-sn-glycerol 3-phosphate in the cytosol. myristoyl-1-acylglycerol-3-phosphate O-acyltransferase (EC 2.3.1.51), encoded by NZ_CP004387_1_8417_7716. MetaNetX MNXR120587.
- H2O + 1,2-ditetradecanoyl-sn-glycerol 3-phosphate -> Phosphate + H+ + 1,2-Diacyl-sn-glycerol ditetradecanoyl in the cytosol. Phosphatidate phosphatase (n-C14:0) (EC 3.1.3.4), no gene assigned.
- H2O + 1,2-didodecanoyl-sn-glycerol 3-phosphate -> Phosphate + H+ + 1,2-Diacyl-sn-glycerol didodecanoyl in the cytosol. Phosphatidate phosphatase (n-C12:0) (EC 3.1.3.4), no gene assigned.
- Tetradecenoyl-ACP + 1-tetradec-7-enoyl-sn-glycerol 3-phosphate -> ACP + 1,2-ditetradec-7-enoyl-sn-glycerol 3-phosphate in the cytosol. 1-tetradec-7-enoyl-sn-glycerol 3-phosphate O-acyltransferase (n-C14:1) (EC 2.3.1.51), encoded by NZ_CP004387_1_8417_7716.
- H2O + 1,2-ditetradec-7-enoyl-sn-glycerol 3-phosphate -> Phosphate + H+ + 1,2-Diacyl-sn-glycerol ditetradec-7-enoyl in the cytosol. Phosphatidate phosphatase (n-C14:1) (EC 3.1.3.4), no gene assigned.
- Palmitoyl-ACP + 1-hexadecanoyl-sn-glycerol 3-phosphate -> ACP + 1,2-dihexadecanoyl-sn-glycerol 3-phosphate in the cytosol. 1-hexadecanoyl-sn-glycerol 3-phosphate O-acyltransferase (n-C16:0) (EC 2.3.1.51), encoded by NZ_CP004387_1_8417_7716.
- H2O + 1,2-dihexadecanoyl-sn-glycerol 3-phosphate -> Phosphate + H+ + 1,2-Diacyl-sn-glycerol dihexadecanoyl in the cytosol. Phosphatidate phosphatase (n-C16:0) (EC 3.1.3.4), no gene assigned.
- Hexadecenoyl-ACP + 1-hexadec-9-enoyl-sn-glycerol 3-phosphate -> ACP + 1,2-dihexadec-9-enoyl-sn-glycerol 3-phosphate in the cytosol. 1-hexadec-7-enoyl-sn-glycerol 3-phosphate O-acyltransferase (n-C16:1) (EC 2.3.1.51), encoded by NZ_CP004387_1_8417_7716.
- H2O + 1,2-dihexadec-9-enoyl-sn-glycerol 3-phosphate -> Phosphate + H+ + 1,2-Diacyl-sn-glycerol dihexadec-9-enoyl in the cytosol. Phosphatidate phosphatase (n-C16:1) (EC 3.1.3.4), no gene assigned.
- H+ + Octadecanoyl-ACP + 1-octadecanoyl-sn-glycerol 3-phosphate -> ACP + 1,2-dioctadecanoyl-sn-glycerol 3-phosphate in the cytosol. 1-octadecanoyl-sn-glycerol 3-phosphate O-acyltransferase (n-C18:0) (EC 2.3.1.51), encoded by NZ_CP004387_1_8417_7716.
- H2O + 1,2-dioctadecanoyl-sn-glycerol 3-phosphate -> Phosphate + H+ + 1,2-Diacyl-sn-glycerol dioctadecanoyl in the cytosol. Phosphatidate phosphatase (n-C18:0) (EC 3.1.3.4), no gene assigned.
- Octadecenoyl-ACP + 1-octadec-11-enoyl-sn-glycerol 3-phosphate -> ACP + 1,2-dioctadec-11-enoyl-sn-glycerol 3-phosphate in the cytosol. 1-octadec-7-enoyl-sn-glycerol 3-phosphate O-acyltransferase (n-C18:1) (EC 2.3.1.51), encoded by NZ_CP004387_1_8417_7716.
- H2O + 1,2-dioctadec-11-enoyl-sn-glycerol 3-phosphate -> Phosphate + H+ + 1,2-Diacyl-sn-glycerol dioctadec-11-enoyl in the cytosol. Phosphatidate phosphatase (n-C18:1) (EC 3.1.3.4), no gene assigned.
- Glycerol-3-phosphate + Dodecanoyl-ACP -> ACP + 1-dodecanoyl-sn-glycerol 3-phosphate in the cytosol. glycerol-3-phosphate acyltransferase (C12:0) (EC 2.3.1.15), encoded by NZ_CP004387_1_2777676_2780045.
- H+ + Glycerol-3-phosphate + Tetradecenoyl-ACP -> ACP + 1-tetradec-7-enoyl-sn-glycerol 3-phosphate in the cytosol. glycerol-3-phosphate acyltransferase (C14:1) (EC 2.3.1.15), encoded by NZ_CP004387_1_2777676_2780045.
- H+ + Glycerol-3-phosphate + Palmitoyl-ACP -> ACP + 1-hexadecanoyl-sn-glycerol 3-phosphate in the cytosol. glycerol-3-phosphate acyltransferase (C16:0) (EC 2.3.1.15), encoded by NZ_CP004387_1_2777676_2780045.
- CoA + 1-hexadecanoyl-sn-glycerol 3-phosphate -> H+ + Glycerol-3-phosphate + Palmitoyl-CoA in the cytosol. glycerol-3-phosphate: acyl-coa acyltransferase (16:0) (EC 2.3.1.15), encoded by NZ_CP004387_1_2777676_2780045.
- H+ + Glycerol-3-phosphate + Hexadecenoyl-ACP -> ACP + 1-hexadec-9-enoyl-sn-glycerol 3-phosphate in the cytosol. glycerol-3-phosphate acyltransferase (C16:1) (EC 2.3.1.15), encoded by NZ_CP004387_1_2777676_2780045.
- Glycerol-3-phosphate + Octadecanoyl-ACP -> ACP + 1-octadecanoyl-sn-glycerol 3-phosphate in the cytosol. glycerol-3-phosphate acyltransferase (C18:0) (EC 2.3.1.15), encoded by NZ_CP004387_1_2777676_2780045.
- H+ + strcoa + 1-octadecanoyl-sn-glycerol 3-phosphate -> CoA + 1,2-dioctadecanoyl-sn-glycerol 3-phosphate in the cytosol. stearoyl-1-acylglycerol-3-phosphate O-acyltransferase (EC 2.3.1.51), encoded by NZ_CP004387_1_8417_7716.
- H+ + Glycerol-3-phosphate + Octadecenoyl-ACP -> ACP + 1-octadec-11-enoyl-sn-glycerol 3-phosphate in the cytosol. glycerol-3-phosphate acyltransferase (C18:1) (EC 2.3.1.15), encoded by NZ_CP004387_1_2777676_2780045.
- Glycerol-3-phosphate + Myristoyl-CoA -> CoA + 1-tetradecanoyl-sn-glycerol 3-phosphate in the cytosol. myristoyl-glycerol-3-phosphate O-acyltransferase (EC 2.3.1.15), encoded by NZ_CP004387_1_2777676_2780045.
- Glycerol-3-phosphate + strcoa -> CoA + 1-octadecanoyl-sn-glycerol 3-phosphate in the cytosol. acyl-CoA:sn-glycerol-3-phosphate 1-O-acyltransferase (EC 2.3.1.15), encoded by NZ_CP004387_1_2777676_2780045.
- Glycerol-3-phosphate + fa11coa -> CoA + 1-isoheptadecanoyl-sn-glycerol 3-phosphate in the cytosol. isoheptadecanoyl-glycerol-3-phosphate O-acyltransferase (EC 2.3.1.15), encoded by NZ_CP004387_1_2777676_2780045.
- fa11coa + 1-isoheptadecanoyl-sn-glycerol 3-phosphate -> H+ + CoA + 1,2-diisoheptadecanoyl-sn-glycerol 3-phosphate in the cytosol. isoheptadecanoyl-1-acylglycerol-3-phosphate O-acyltransferase (EC 2.3.1.51), encoded by NZ_CP004387_1_8417_7716.
- H2O + 1,2-diisoheptadecanoyl-sn-glycerol 3-phosphate -> Phosphate + H+ + 1,2-Diisoheptadecanoyl-sn-glycerol in the cytosol. isoheptadecanoyl-phosphatidic acid phosphatase (EC 3.1.3.4), no gene assigned.
- Glycerol-3-phosphate + fa12coa -> CoA + 1-anteisoheptadecanoyl-sn-glycerol 3-phosphate in the cytosol. anteisoheptadecanoyl-glycerol-3-phosphate O-acyltransferase (EC 2.3.1.15), encoded by NZ_CP004387_1_2777676_2780045.
- fa12coa + 1-anteisoheptadecanoyl-sn-glycerol 3-phosphate -> H+ + CoA + 1,2-dianteisoheptadecanoyl-sn-glycerol 3-phosphate in the cytosol. anteisoheptadecanoyl-1-acylglycerol-3-phosphate O-acyltransferase (EC 2.3.1.51), encoded by NZ_CP004387_1_8417_7716.
- H2O + 1,2-dianteisoheptadecanoyl-sn-glycerol 3-phosphate -> Phosphate + H+ + 1,2-Dianteisoheptadecanoyl-sn-glycerol in the cytosol. anteisoheptadecanoyl-phosphatidic acid phosphatase (EC 3.1.3.4), no gene assigned.
- Glycerol-3-phosphate + fa1coa -> CoA + 1-isotetradecanoyl-sn-glycerol 3-phosphate in the cytosol. isotetradecanoyl-glycerol-3-phosphate O-acyltransferase (EC 2.3.1.15), encoded by NZ_CP004387_1_2777676_2780045.
- fa1coa + 1-isotetradecanoyl-sn-glycerol 3-phosphate -> H+ + CoA + 1,2-diisotetradecanoyl-sn-glycerol 3-phosphate in the cytosol. isotetradecanoyl-1-acylglycerol-3-phosphate O-acyltransferase (EC 2.3.1.51), encoded by NZ_CP004387_1_8417_7716.
- H2O + 1,2-diisotetradecanoyl-sn-glycerol 3-phosphate -> Phosphate + H+ + 1,2-Diisotetradecanoyl-sn-glycerol in the cytosol. isotetradecanoyl-phosphatidic acid phosphatase (EC 3.1.3.4), no gene assigned.
- Glycerol-3-phosphate + fa3coa -> CoA + 1-isopentadecanoyl-sn-glycerol 3-phosphate in the cytosol. isopentadecanoyl-glycerol-3-phosphate O-acyltransferase (EC 2.3.1.15), encoded by NZ_CP004387_1_2777676_2780045.
- fa3coa + 1-isopentadecanoyl-sn-glycerol 3-phosphate -> H+ + CoA + 1,2-diisopentadecanoyl-sn-glycerol 3-phosphate in the cytosol. isopentadecanoyl-1-acylglycerol-3-phosphate O-acyltransferase (EC 2.3.1.51), encoded by NZ_CP004387_1_8417_7716.
- H2O + 1,2-diisopentadecanoyl-sn-glycerol 3-phosphate -> Phosphate + H+ + 1,2-Diisopentadecanoyl-sn-glycerol in the cytosol. isopentadecanoyl-phosphatidic acid phosphatase (EC 3.1.3.4), no gene assigned.
- Glycerol-3-phosphate + fa4coa -> CoA + 1-anteisopentadecanoyl-sn-glycerol 3-phosphate in the cytosol. anteisopentadecanoyl-glycerol-3-phosphate O-acyltransferase (EC 2.3.1.15), encoded by NZ_CP004387_1_2777676_2780045.
- fa4coa + 1-anteisopentadecanoyl-sn-glycerol 3-phosphate -> H+ + CoA + 1,2-dianteisopentadecanoyl-sn-glycerol 3-phosphate in the cytosol. anteisopentadecanoyl-1-acylglycerol-3-phosphate O-acyltransferase (EC 2.3.1.51), encoded by NZ_CP004387_1_8417_7716.
- H2O + 1,2-dianteisopentadecanoyl-sn-glycerol 3-phosphate -> Phosphate + H+ + 1,2-Dianteisopentadecanoyl-sn-glycerol in the cytosol. anteisopentadecanoyl-phosphatidic acid phosphatase (EC 3.1.3.4), no gene assigned.
- Glycerol-3-phosphate + fa6coa -> CoA + 1-isohexadecanoyl-sn-glycerol 3-phosphate in the cytosol. isohexadecanoyl-glycerol-3-phosphate O-acyltransferase (EC 2.3.1.15), encoded by NZ_CP004387_1_2777676_2780045.
- fa6coa + 1-isohexadecanoyl-sn-glycerol 3-phosphate -> H+ + CoA + 1,2-diisohexadecanoyl-sn-glycerol 3-phosphate in the cytosol. isohexadecanoyl-1-acylglycerol-3-phosphate O-acyltransferase (EC 2.3.1.51), encoded by NZ_CP004387_1_8417_7716.
- H2O + 1,2-diisohexadecanoyl-sn-glycerol 3-phosphate -> Phosphate + H+ + 1,2-Diisohexadecanoyl-sn-glycerol in the cytosol. isohexadecanoyl-phosphatidic acid phosphatase (EC 3.1.3.4), no gene assigned.
- Palmitoyl-CoA + 1-hexadecanoyl-sn-glycerol 3-phosphate -> CoA + 1,2-dihexadecanoyl-sn-glycerol 3-phosphate in the cytosol. palmitoyl-1-acylglycerol-3-phosphate O-acyltransferase (EC 2.3.1.51), encoded by NZ_CP004387_1_8417_7716.

Genes: NZ_CP004387_1_8417_7716, NZ_CP004387_1_4122926_4124281, NZ_CP004387_1_2777676_2780045